Organism: Bos taurus
Category: Metabolic

## Summary
A triglyceride (TG, triacylglycerol, TAG, or triacylglyceride) is an ester derived from glycerol and three fatty acids. Triglycerides are the main constituents of body fat in humans and other animals, as well as vegetable fat. They are also present in the blood to enable the bidirectional transference of adipose fat and blood glucose from the liver, and are a major component of human skin oils (Wikipedia). De novo biosynthesis of triglycerides is also known as the phosphatidic acid pathway, and it is mainly associated with the liver and adipose tissue. All membrane-localized enzymes are coloured dark green in the image. First, dihydroxyacetone phosphate (or glycerone phosphate) from glycolysis is used by the cytosolic enzyme glycerol-3-phosphate dehydrogenase [NAD(+)] to synthesize sn-glycerol 3-phosphate. Second, the mitochondrial outer membrane enzyme glycerol-3-phosphate acyltransferase esterifies an acyl-group to the sn-1 position of sn-glycerol 3-phosphate to form 1-acyl-sn-glycerol 3-phosphate (lysophosphatidic acid or LPA). The next three steps are localized to the endoplasmic reticulum membrane. The enzyme 1-acyl-sn-glycerol-3-phosphate acyltransferase converts LPA into phosphatidic acid (1,2-diacyl-sn-glycerol 3-phosphate) by esterifying an acyl-group to the sn-2 position of the glycerol backbone. Next, magnesium-dependent phosphatidate phosphatase catalyzes the conversion of phosphatidic acid into diacylglycerol. Last, the enzyme diacylglycerol O-acyltransferase synthesizes triacylglycerol from diacylglycerol and a fatty acyl-CoA.

## Reactions and transport
1. NADH + Dihydroxyacetone phosphate + Hydrogen Ion => NAD + Glycerol 3-phosphate; catalysed by Glycerol-3-phosphate dehydrogenase [NAD(+)], cytoplasmic (GPD1)
2. Tetradecanoyl-CoA + Glycerol 3-phosphate => Coenzyme A + LPA(14:0/0:0); catalysed by Dihydroxyacetone phosphate acyltransferase (GNPAT)
3. Transport: LPA(14:0/0:0) [Mitochondrial Outer Membrane] => LPA(14:0/0:0) [Endoplasmic Reticulum Membrane]
4. LPA(14:0/0:0) + Docosanoyl-CoA => Coenzyme A + PA(14:0/22:0); catalysed by 1-acyl-sn-glycerol-3-phosphate acyltransferase alpha (AGPAT1)
5. Water + PA(14:0/22:0) => DG(14:0/22:0/0:0) + Phosphate; catalysed by Lipin 1 (LPIN1)
6. DG(14:0/22:0/0:0) + Nervonoyl-CoA => Coenzyme A + TG(14:0/22:0/24:1(15Z)); catalysed by Diacylglycerol O-acyltransferase 1 (DGAT1)

## Linked pathways
Glycolysis via Dihydroxyacetone phosphate

## Proteins
Glycerol-3-phosphate dehydrogenase [NAD(+)], cytoplasmic (GPD1, Q5EA88); Dihydroxyacetone phosphate acyltransferase (GNPAT, A4IF87); Lipin 1 (LPIN1, E1BPE8); Diacylglycerol O-acyltransferase 1 (DGAT1, Q8MK44); 1-acyl-sn-glycerol-3-phosphate acyltransferase alpha (AGPAT1, Q95JH2)

## Metabolites
Coenzyme A; DG(14:0/22:0/0:0); Dihydroxyacetone phosphate; Docosanoyl-CoA; Glycerol 3-phosphate; Hydrogen Ion; LPA(14:0/0:0); NAD; NADH; Nervonoyl-CoA; PA(14:0/22:0); Phosphate; TG(14:0/22:0/24:1(15Z)); Tetradecanoyl-CoA; Water

Pathway: De Novo Triacylglycerol Biosynthesis TG(14:0/22:0/24:1(15Z)) (SMP0073050, PW074066)